Cholesterol metabolism in Escherichia coli P0301867 4
Subsystem of AGORA2 Escherichia coli P0301867 4, a genome-scale metabolic model of Escherichia coli P0301867 4, version 2.01. It holds 4 reactions and 3 genes.

- Dimethylallyl diphosphate + Isopentenyl diphosphate => Geranyl diphosphate + Diphosphate in the cytosol. Dimethylallyltranstransferase (EC 2.5.1.1), encoded by unknown genes and ECP03018674_RS19350 and ECP03018674_RS04460. Rhea 22411; KEGG R01658; MetaNetX MNXR97512.
- Geranyl diphosphate + Isopentenyl diphosphate => Farnesyl diphosphate + Diphosphate in the cytosol. Geranyltranstransferase (EC 2.5.1.10), encoded by unknown gene and ECP03018674_RS19350 and unknown gene and ECP03018674_RS04460. Rhea 19364; KEGG R02003; MetaNetX MNXR99634.
- Farnesyl diphosphate + Isopentenyl diphosphate => 2-trans,6-trans,10-trans-geranylgeranyl diphosphate(3-) + Diphosphate in the cytosol. Farnesyltranstransferase (EC 2.5.1.29), encoded by ECP03018674_RS19350. MetaNetX MNXR55435.
- Farnesyl diphosphate + Isopentenyl diphosphate => Diphosphate + trans,trans,cis-Geranylgeranyl diphosphate in the cytosol. Farnesyltranstransferase (Trans, Trans, Cis-Geranylgeranyl Diphosphate-Generating) (EC 2.5.1.-), encoded by ECP03018674_RS02845. MetaNetX MNXR99666.